# Sulfur cycle - Cloacibacillus porcorum
KEGG pathway cpor01320
Organism: Cloacibacillus porcorum (Prokaryotes > Bacteria > Synergistota > Cloacibacillus)
The steps and any description are KEGG's general ones. This genome's genes are matched to them by orthology.
Class: Pathway map

[Reactions]
  3'-Phosphoadenylyl sulfate => Sulfite. Thioredoxin + 3'-Phosphoadenylyl sulfate <=> Thioredoxin disulfide + Sulfite + Adenosine 3',5'-bisphosphate (R02021, EC 1.8.4.8). Catalysed by phosphoadenosine phosphosulfate reductase: BED41_04575.
  Hydrogen sulfide => L-Cysteine. O-Acetyl-L-serine + Hydrogen sulfide <=> L-Cysteine + Acetate (R00897, EC 2.5.1.47). Catalysed by cysteine synthase: BED41_07230.

[Modules complete in this genome]
  Cysteine biosynthesis, serine => cysteine (M00021)
